One subsystem of bin41.mdl (vicru93/Community-scale-metabolic-modelling-in-AD), a genome-scale metabolic model of an organism or community that the file does not name: 4 reactions and 3 genes.
The model file names no subsystems; reactions are grouped by the subsystem or pathway that their identifiers have in BiGG, VMH, KEGG or MetaCyc, so a group may be only a fragment of its pathway.

1. 1,4-dihydroxy-2-naphthoate octaprenyltransferase, EC 2.5.1.74
   1-4-Dihydroxy-2-naphthoate + Farnesylfarnesylgeraniol → CO2 + PPi + 2-Demethylmenaquinol 8  (cytosol)
   Genes: bin41_SPAdes_re-assembly_contigs.fa_assembly.RAST.CDS.1478_mRNA and bin41_SPAdes_re-assembly_contigs.fa_assembly.RAST.CDS.1478

2. GTP 7,8-8,9-dihydrolase, EC 3.5.4.16
   H2O + GTP → Formate + H+ + 7,8-Dihydroneopterin 3'-triphosphate  (cytosol)
   Genes: bin41_SPAdes_re-assembly_contigs.fa_assembly.RAST.CDS.1023

3. 5-demethylubiquinone-8 methyltransferase, EC 2.1.1.64
   2-Octaprenyl-3-methyl-5-hydroxy-6-methoxy-1,4-benzoquinol + S-Adenosyl-L-methionine → S-Adenosyl-homocysteine + H+ + Ubiquinol-8  (cytosol)

4. 2-Octaprenyl-6-methoxy-benzoquinol methylase, EC 2.1.1.201
   S-Adenosyl-L-methionine + 2-Octaprenyl-6-methoxy-1,4-benzoquinol → S-Adenosyl-homocysteine + H+ + 2-Octaprenyl3-methyl-6-methoxy- 1,4-benzoquinol  (cytosol)

Subsystem: superpathway of chorismate metabolism